One subsystem of EMBL GEMs Lactobacillus equicursoris DSM 19284 JCM 14600 CIP 110162, a genome-scale metabolic model of Lactobacillus equicursoris DSM 19284 JCM 14600 CIP 110162: 12 reactions and 11 genes.
The model file names no subsystems; reactions are grouped by the subsystem or pathway that their identifiers have in BiGG, VMH, KEGG or MetaCyc, so a group may be only a fragment of its pathway.

1. Aspartate kinase, EC 2.7.2.4
   L-Aspartate + ATP <-> 4-Phospho-L-aspartate + ADP  (cytosol)
   Genes: WP_008459868.1 or WP_008461539.1

2. Aspartate-semialdehyde dehydrogenase, EC 1.2.1.11
   L-Aspartate 4-semialdehyde + Nicotinamide adenine dinucleotide phosphate + Phosphate <-> 4-Phospho-L-aspartate + H+ + Nicotinamide adenine dinucleotide phosphate - reduced  (cytosol)
   Genes: WP_008459869.1

3. Homoserine dehydrogenase (NADPH), EC 1.1.1.3
   L-Homoserine + Nicotinamide adenine dinucleotide phosphate <-> L-Aspartate 4-semialdehyde + H+ + Nicotinamide adenine dinucleotide phosphate - reduced  (cytosol)
   Genes: WP_008459867.1

4. Dihydrodipicolinate synthase
   L-Aspartate 4-semialdehyde + Pyruvate -> 2,3-Dihydrodipicolinate + H+ + 2 H2O  (cytosol)
   Genes: WP_008461546.1

5. Dihydrodipicolinate reductase (NADPH), EC 1.3.1.26
   2,3-Dihydrodipicolinate + H+ + Nicotinamide adenine dinucleotide phosphate - reduced -> Nicotinamide adenine dinucleotide phosphate + 2,3,4,5-Tetrahydrodipicolinate  (cytosol)
   Genes: WP_054667692.1

6. Tetrahydrodipicolinate succinylase, EC 2.3.1.117
   H2O + Succinyl-CoA + 2,3,4,5-Tetrahydrodipicolinate -> Coenzyme A + N-Succinyl-2-L-amino-6-oxoheptanedioate  (cytosol)

7. Succinyldiaminopimelate transaminase, EC 2.6.1.17
   2-Oxoglutarate + N-Succinyl-LL-2,6-diaminoheptanedioate <-> L-Glutamate + N-Succinyl-2-L-amino-6-oxoheptanedioate  (cytosol)

8. Homoserine kinase, EC 2.7.1.39
   ATP + L-Homoserine -> ADP + H+ + O-Phospho-L-homoserine  (cytosol)
   Genes: WP_008460766.1

9. Threonine synthase, EC 4.2.3.1
   H2O + O-Phospho-L-homoserine -> Phosphate + L-Threonine  (cytosol)
   Genes: WP_008460765.1

10. Succinyl-diaminopimelate desuccinylase, EC 3.5.1.18
   H2O + N-Succinyl-LL-2,6-diaminoheptanedioate -> LL-2,6-Diaminoheptanedioate + Succinate  (cytosol)
   Genes: WP_008463218.1

11. Diaminopimelate epimerase, EC 5.1.1.7
   LL-2,6-Diaminoheptanedioate <-> Meso-2,6-Diaminoheptanedioate  (cytosol)
   Genes: WP_008461537.1

12. Diaminopimelate decarboxylase, EC 4.1.1.20
   Meso-2,6-Diaminoheptanedioate + H+ -> CO2 + L-Lysine  (cytosol)
   Genes: WP_056945308.1

Genes: WP_008459869.1, WP_008459868.1, WP_008461539.1, WP_056945308.1, WP_008461537.1, WP_054667692.1, WP_008461546.1, WP_008459867.1, WP_008460766.1, WP_008463218.1, WP_008460765.1

Subsystem: Threonine and Lysine Metabolism